beta-Alanine metabolism in Corynebacterium ulcerans FRC58
Subsystem of 1408268.58 (emmamglass/Bacterial_Pathogens_GENRE_Database), a genome-scale metabolic model of Corynebacterium ulcerans FRC58. It holds 4 reactions and 6 genes.
The model file names no subsystems; reactions are grouped by the subsystem or pathway that their identifiers have in BiGG, VMH, KEGG or MetaCyc, so a group may be only a fragment of its pathway.
Gene identifiers with a prefix, such as cue:CULC0102_2307, appear to be sequence matches in KEGG and can belong to other species.

reaction | equation | compartment | EC | gene rule | PMID
3-Aminopropanoate:2-oxoglutarate aminotransferase | beta-Alanine + 2-Oxoglutarate <=> 3-Oxopropanoate + L-Glutamate | cytosol | 2.6.1.19, 2.6.1.55 | cue:CULC0102_2307 | -
Pantoate:Beta-Alanine Ligase (Amp-Forming) | ATP + beta-Alanine + Pantoate => PPi + AMP + 2 H+ + PAN | cytosol | 6.3.2.1 | cue:CULC0102_2006 | -
3-Hydroxypropionyl-CoA hydro-lyase | 3-Hydroxypropanoyl-CoA <=> H2O + Acrylyl-CoA | cytosol | 4.2.1.116, 4.2.1.17 | cuq:Cul210931_0734 or dex:HWD60_13890 or cun:Cul210932_0688 | -
Propanoyl-Coa:(Acceptor) 2,3-Oxidoreductase | Acrylyl-CoA + FADH2 => Propionyl-CoA + FAD | cytosol | 1.3.99.3 | boz:DBV39_08730 | -